One subsystem of AGORA2 Helicobacter pylori Hp H 4, a genome-scale metabolic model of Helicobacter pylori Hp H 4, version 2.01: 18 reactions and 2 genes.
Reactions are grouped by the subsystem they have in other AGORA2 strains.

- L-alanyl-L-aspartate + H2O <=> L-alanine + L-aspartate in the cytoplasm. Hydrolysis of L-alanyl-L-aspartate (EC 3.4.11.23), encoded by DV46_RS09060 or DV46_RS06950. MetaNetX MNXR63966.
- L-alanyl-L-glutamine + H2O <=> L-alanine + L-glutamine in the cytoplasm. Hydrolysis of L-alanyl-L-glutamine (EC 3.4.11.23), encoded by DV46_RS09060 or DV46_RS06950. MetaNetX MNXR63967.
- L-alanyl-L-glutamate + H2O <=> L-alanine + L-glutamate in the cytoplasm. Hydrolysis of L-alanyl-L-glutamate (EC 3.4.11.23), encoded by DV46_RS09060 or DV46_RS06950. MetaNetX MNXR46338.
- L-alanylglycine + H2O <=> L-alanine + Glycine in the cytoplasm. Hydrolysis of L-alanylglycine (EC 3.4.11.23), encoded by DV46_RS09060 or DV46_RS06950. MetaNetX MNXR63968.
- L-alanyl-L-histidine + H2O <=> L-alanine + L-histidine in the cytoplasm. Hydrolysis of L-alanyl-L-histidine (EC 3.4.11.23), encoded by DV46_RS09060 or DV46_RS06950. MetaNetX MNXR63969.
- L-alanyl-L-leucine + H2O <=> L-alanine + L-leucine in the cytoplasm. Hydrolysis of L-alanyl-L-leucine (EC 3.4.11.23), encoded by DV46_RS09060 or DV46_RS06950. MetaNetX MNXR14387.
- L-alanyl-L-threonine + H2O <=> L-alanine + L-threonine in the cytoplasm. Hydrolysis of L-alanyl-L-threonine (EC 3.4.11.23), encoded by DV46_RS09060 or DV46_RS06950. MetaNetX MNXR80879.
- H2O + L-methionyl-L-alanine <=> L-alanine + L-methionine in the cytoplasm. Hydrolysis of L-methionyl-L-alanine (EC 3.4.11.23), encoded by DV46_RS09060 or DV46_RS06950. MetaNetX MNXR80876.
- Glycyl-L-methionine + H2O <=> Glycine + L-methionine in the cytoplasm. Hydrolysis of Glycyl-L-methionine (EC 3.4.11.23), encoded by DV46_RS09060 or DV46_RS06950. MetaNetX MNXR63965.
- Glycyl-L-asparagine + H2O <=> L-asparagine + Glycine in the cytoplasm. Hydrolysis of Glycyl-L-asparagine (EC 3.4.11.23), encoded by DV46_RS09060 or DV46_RS06950. MetaNetX MNXR63971.
- Glycyl-L-aspartate + H2O <=> L-aspartate + Glycine in the cytoplasm. Hydrolysis of Glycyl-L-aspartate (EC 3.4.11.23), encoded by DV46_RS09060 or DV46_RS06950. MetaNetX MNXR63975.
- Glycyl-L-glutamine + H2O <=> L-glutamine + Glycine in the cytoplasm. Hydrolysis of Glycyl-L-glutamine (EC 3.4.11.23), encoded by DV46_RS09060 or DV46_RS06950. MetaNetX MNXR63972.
- Glycyl-L-glutamate + H2O <=> L-glutamate + Glycine in the cytoplasm. Hydrolysis of Glycyl-L-glutamate (EC 3.4.11.23), encoded by DV46_RS09060 or DV46_RS06950. MetaNetX MNXR63973.
- Glycylleucine + H2O <=> Glycine + L-leucine in the cytoplasm. Hydrolysis of Glycylleucine (EC 3.4.11.2), encoded by DV46_RS09060 or DV46_RS06950. MetaNetX MNXR100349.
- Glycylphenylalanine + H2O <=> Glycine + L-phenylalanine in the cytoplasm. Hydrolysis of Glycylphenylalanine (EC 3.4.11.2), encoded by DV46_RS09060 or DV46_RS06950. MetaNetX MNXR100357.
- Glycylproline + H2O <=> Glycine + L-proline in the cytoplasm. Hydrolysis of Prolylglycine (EC 3.4.13.18), encoded by DV46_RS09060 or DV46_RS06950. MetaNetX MNXR100360.
- Glycyl-L-tyrosine + H2O <=> Glycine + L-tyrosine in the cytoplasm. Hydrolysis of Glycyl-L-tyrosine (EC 3.4.11.23), encoded by DV46_RS09060 or DV46_RS06950. MetaNetX MNXR29607.
- Gly-Cys + H2O => L-cysteine + Glycine in the cytoplasm. Gly-Cys aminopeptidase, encoded by DV46_RS09060 or DV46_RS06950. MetaNetX MNXR29604.

Genes: DV46_RS09060, DV46_RS06950

Subsystem: Peptide metabolism